One subsystem of Generated by homology with MetaCyc database (JunGeng/Microbiota-D3), a genome-scale metabolic model of Faecalibacterium prausnitzii: 3 reactions and 3 genes.

reaction | equation | compartment | EC | gene rule | PMID
glutamate 5-kinase;gamma-glutamyl kinase | ATP + L-glutamate -> ADP + gamma-L-glutamyl 5-phosphate | system | 2.7.2.11 | WP_005932727.1 | -
glutamate-5-semialdehyde dehydrogenase;gamma-glutamyl phosphate reductase | gamma-L-glutamyl 5-phosphate + NADPH + H+ -> L-glutamate-5-semialdehyde + NADP+ + phosphate | system | 1.2.1.41 | WP_005932725.1 | -
pyrroline-5-carboxylate reductase;PCA reductase | (S)-1-pyrroline-5-carboxylate + NADH-P-OR-NOP + 2 H+ -> NAD(P)+ + L-proline | system | 1.5.1.2 | WP_005932729.1 | -

Genes: WP_005932725.1, WP_005932727.1, WP_005932729.1

Subsystem: L-proline biosynthesis III